Heme synthesis in Campylobacter curvus 525.92
Subsystem of AGORA 1.03 Campylobacter curvus 525.92, a genome-scale metabolic model of Campylobacter curvus 525.92. It holds 7 reactions and 6 genes.

1. Ferrochelatase, Cytosol
   Fe2+ + Protoporphyrin -> 2 H+ + Protoheme  (cytosol)
   Genes: 360105.10.peg.1319

2. glutamate-1-semialdehyde aminotransferase, EC 5.4.3.8
   L-Glutamate 1-semialdehyde <-> 5-Amino-4-oxopentanoate  (cytosol)
   Genes: 360105.10.peg.688

3. Porphobilinogen Synthase, EC 4.2.1.24
   2 5-Amino-4-oxopentanoate -> 2 H2O + H+ + Porphobilinogen  (cytosol)
   Genes: 360105.10.peg.1444

4. Hydroxymethylbilane Synthase, EC 2.5.1.61, 4.3.1.8
   H2O + 4 Porphobilinogen -> Hydroxymethylbilane + 4 Ammonium  (cytosol)
   Genes: 360105.10.peg.1154

5. Uroporphyrinogen-Iii Synthase, EC 4.2.1.75
   Hydroxymethylbilane -> H2O + Uroporphyrinogen III  (cytosol)
   Genes: 360105.10.peg.549

6. Uroporphyrinogen Decarboxylase (Uroporphyrinogen Iii), EC 4.1.1.37
   4 H+ + Uroporphyrinogen III -> 4 CO2 + Coproporphyrinogen III  (cytosol)
   Genes: 360105.10.peg.1525

7. uroporphyrinogen decarboxylase (uroporphyrinogen I)
   UroporphyrinogenI + 4 H+ -> 4 CO2 + Coproporphyrinogen I  (cytosol)
   Genes: 360105.10.peg.1525